Reactions with no subsystem in Campylobacter coli 317 04
Subsystem of AGORA2 Campylobacter coli 317 04, a genome-scale metabolic model of Campylobacter coli 317 04, version 2.01. It holds 21 reactions and 8 genes.

1. ATP synthase (four protons for one ATP), periplasmatic
   ADP [cytosol] + 4 proton [periplasm] + hydrogenphosphate [cytosol] -> ATP [cytosol] + Water [cytosol] + 3 proton [cytosol]

2. cytochrome oxidase bd (ubiquinol-8: 2 protons), periplasmatic
   2 proton [cytosol] + 0.5 O2 [cytosol] + Ubiquinol-8 [cytosol] -> Water [cytosol] + 2 proton [periplasm] + Ubiquinone-8 [cytosol]

3. flavin reductase (NAD), EC 1.5.1.36, 1.5.1.41
   proton + Nicotinamide adenine dinucleotide - reduced + Riboflavin -> Nicotinamide adenine dinucleotide + Reduced riboflavin  (cytosol)
   Genes: CCO71_RS04815

4. hydrogenase (ubiquinone-8: 2 protons), periplasmatic
   Hydrogen [cytosol] + 2 proton [cytosol] + Ubiquinone-8 [cytosol] -> 2 proton [periplasm] + Ubiquinol-8 [cytosol]

5. NADH dehydrogenase (ubiquinone-8 & 3.5 protons), periplasmatic
   4.5 proton [cytosol] + Nicotinamide adenine dinucleotide - reduced [cytosol] + Ubiquinone-8 [cytosol] -> 3.5 proton [periplasm] + Nicotinamide adenine dinucleotide [cytosol] + Ubiquinol-8 [cytosol]

6. Respiratory nitrate reductase, periplasmic (Ubiquinol), periplasmatic
   Nitrate [periplasm] + Ubiquinol-8 [cytosol] -> Water [periplasm] + Nitrite [periplasm] + Ubiquinone-8 [cytosol]

7. Ammonia-forming cytochrome c nitrite reductase, periplasmic (Menaquinol), periplasmatic
   2 proton [periplasm] + 3 Menaquinol 8 [cytosol] + Nitrite [periplasm] -> 2 Water [periplasm] + 3 Menaquinone 8 [cytosol] + Ammonium [periplasm]

8. Hydrogenase (menaquinone8: 2 protons), periplasmatic
   Hydrogen [cytosol] + 2 proton [cytosol] + Menaquinone 8 [cytosol] -> 2 proton [periplasm] + Menaquinol 8 [cytosol]

9. Cytochrome oxidase, proton pump (Menaquinol), periplasmatic
   4 proton [cytosol] + Menaquinol 8 [cytosol] + 0.5 O2 [cytosol] -> Water [cytosol] + 4 proton [periplasm] + Menaquinone 8 [cytosol]

10. bio1
   0.0030965 10-Formyltetrahydrofolate + 0.0030965 2-Demethylmenaquinone 8 + 0.0030965 5-Methyltetrahydrofolate + 0.0030965 acyl carrier protein + 0.025011 Peptidoglycan polymer (n subunits) + 0.0030965 Adenosylcobalamin + 0.42793 L-alanine + 0.0030965 S-Adenosyl-L-methionine + 0.2467 L-arginine + 0.20083 L-asparagine + 0.20083 L-aspartate + 40.1102 ATP + 0.0030965 calcium(2+) + 0.0030965 Chloride + 0.010648 cardiolipin (tetraoctadecanoyl, n-C18:0) + 0.010648 cardiolipin (14-methyl-hexadecanoyl, anteiso-C17) + 0.010648 cardiolipin (15-methyl-hexadecanoyl, iso-C17) + 0.0030965 Coenzyme A + 0.0030965 Co2+ + 0.025011 core oligosaccharide lipid A + 0.084104 CTP + 0.0030965 Cu2+ + 0.076147 L-cysteine + 0.022113 dATP + 0.0099348 dCTP + 0.0099348 dGTP + DNA replication + 0.02504 dTDP-L-rhamnose + 0.022113 dTTP + 0.0030965 Flavin adenine dinucleotide oxidized + 0.0030965 Fe2+ + 0.0030965 Fe3+ + 0.21909 L-glutamine + 0.21909 L-glutamate + 0.50987 Glycine + 0.0030965 Reduced glutathione + 0.13541 GTP + 35.5403 Water + 0.079264 L-histidine + 0.2418 L-isoleucine + 0.0030965 potassium + 0.02504 KDO(2)-lipid IV(A) with laurate + 0.37539 L-leucine + 0.28544 L-lysine + 0.1278 L-methionine + 0.0030965 magnesium + 0.0030965 Mn2+ + 0.0030965 Menaquinone 8 + 0.0030965 Nicotinamide adenine dinucleotide + 0.0030965 Nicotinamide adenine dinucleotide phosphate + 0.010648 phosphatidylethanolamine (dioctadecanoyl, n-C18:0) + 0.010648 Phosphatidylethanolamine (14-methyl-hexadecanoyl, anteiso-C17) + 0.010648 Phosphatidylethanolamine (15-methyl-hexadecanoyl, iso-C17) + 0.010648 Phosphatidylglycerol (dioctadecanoyl, n-C18:0) + 0.010648 Phosphatidylglycerol (14-methyl-hexadecanoyl, anteiso-C17) + 0.010648 Phosphatidylglycerol (15-methyl-hexadecanoyl, iso-C17) + 0.15452 L-phenylalanine + 0.0030965 Protoheme + 0.18435 L-proline + Protein biosynthesis + 0.0030965 Putrescine + 0.0030965 Pyridoxal 5-phosphate + 0.0030965 Ubiquinone-8 + 0.0030965 Riboflavin + RNA transcription + 0.17946 L-serine + 0.0030965 Siroheme + 0.0030965 sulfate + 0.0030965 Spermidine + 0.0030965 5,6,7,8-Tetrahydrofolate + 0.0030965 Thiamine diphosphate + 0.21107 L-threonine + 0.047202 L-tryptophan + 0.12068 L-tyrosine + 0.025011 Undecaprenyl diphosphate + 0.090832 UTP + 0.35223 L-valine + 0.0030965 Zinc -> 0.025011 Peptidoglycan polymer (n-1 subunits) + 40 ADP + 0.0030965 apoprotein + Produced biomass + 0.0030965 Cobinamide + 0.0030965 5,6-Dimethylbenzimidazole + 40 proton + 39.9969 hydrogenphosphate + 0.48461 Diphosphate  (cytosol)

11. cytochrome oxidase bd (menaquinol-8: 2 protons), periplasmatic
   2 proton [cytosol] + Menaquinol 8 [cytosol] + 0.5 O2 [cytosol] -> Water [cytosol] + 2 proton [periplasm] + Menaquinone 8 [cytosol]

12. Dimethyl sulfoxide reductase (Menaquinol), periplasmatic
   Dimethyl sulfoxide [periplasm] + Menaquinol 8 [cytosol] -> Dimethyl sulfide [periplasm] + Water [periplasm] + Menaquinone 8 [cytosol]

13. Respiratory nitrate reductase, periplasmic (Menaquinol), periplasmatic
   Menaquinol 8 [cytosol] + Nitrate [periplasm] -> Water [periplasm] + Menaquinone 8 [cytosol] + Nitrite [periplasm]

14. Ammonia-forming cytochrome c nitrite reductase, periplasmic (Ubiquinol), periplasmatic
   2 proton [periplasm] + Nitrite [periplasm] + 3 Ubiquinol-8 [cytosol] -> 2 Water [periplasm] + Ammonium [periplasm] + 3 Ubiquinone-8 [cytosol]

15. Trimethylamine N-oxide reductase menaquinol 8 (extracellular) irreversible, periplasmatic
   proton [periplasm] + Menaquinol 8 [cytosol] + Trimethylamine N-oxide [periplasm] -> Water [periplasm] + Menaquinone 8 [cytosol] + trimethylamine [periplasm]

16. Trimethylamine N-oxide reductase demethylmenaquinol 8 (extracellular), periplasmatic
   2-Demethylmenaquinol 8 [cytosol] + proton [periplasm] + Trimethylamine N-oxide [periplasm] <-> 2-Demethylmenaquinone 8 [cytosol] + Water [periplasm] + trimethylamine [periplasm]

17. Hydrogenase (Demethylmenaquinone-8: 2 protons), EC 1.12.99.6
   2-Demethylmenaquinone 8 + Hydrogen -> 2-Demethylmenaquinol 8  (cytosol)
   Genes: unknown gene and CCO71_RS05640

18. Dimethyl sulfoxide reductase (2-demethylmenaquinone), periplasmatic
   2-Demethylmenaquinol 8 [cytosol] + Dimethyl sulfoxide [periplasm] -> 2-Demethylmenaquinone 8 [cytosol] + Dimethyl sulfide [periplasm] + Water [periplasm]

19. sn-glycerol 3-phosphate:quinone oxidoreductase
   Glycerol 3-phosphate + Chinone <-> Dihydroxyacetone phosphate + Hydroquinone  (cytosol)
   Genes: WP_002825292.1

20. cytochrome-c oxidase (2 protons), EC 1.9.3.1
   2 Ferrocytochrome C + 2 proton + 0.5 O2 -> 2 Ferricytochrome c + Water  (cytosol)
   Genes: CCO71_RS05230 or CCO71_RS05235 or CCO71_RS05240 or CCO71_RS05245

21. Cytochrome c nitrite reductase, EC 1.7.2.2
   6 Ferricytochrome c + 2 Water + Ammonium <-> 6 Ferrocytochrome C + 8 proton + Nitrite  (cytosol)
   Genes: CCO71_RS02885